Cysteine and methionine metabolism in Bacillus smithii
Subsystem of KBase model GCF_001050115.1, a genome-scale metabolic model of Bacillus smithii. It holds 26 reactions and 26 genes.
The model file names no subsystems; reactions are grouped by the subsystem or pathway that their identifiers have in BiGG, VMH, KEGG or MetaCyc, so a group may be only a fragment of its pathway.

1. acetyl-CoA:L-serine O-acetyltransferase, EC 2.3.1.30
   Acetyl-CoA + L-Serine → CoA + O-Acetyl-L-serine  (cytosol)
   Genes: epsC [BSM4216_RS00540]

2. O3-acetyl-L-serine:hydrogen-sulfide 2-amino-2-carboxyethyltransferase, EC 2.5.1.47, 2.5.1.65
   H2S + O-Acetyl-L-serine → Acetate + L-Cysteine  (cytosol)
   Genes: cysK [BSM4216_RS12040] and cysK [BSM4216_RS00380]

3. O-Acetyl-L-homoserine succinate-lyase (adding cysteine), EC 2.5.1.48
   L-Cysteine + O-Acetyl-L-homoserine ⇌ Acetate + H+ + Cystathionine  (cytosol)
   Genes: BSM4216_RS05495

4. L-Cysteine hydrogen-sulfide-lyase (deaminating; pyruvate-forming), EC 4.1.99.1, 4.4.1.1, 4.4.1.28
   H2O + L-Cysteine → NH3 + Pyruvate + H+ + H2S  (cytosol)
   Genes: BSM4216_RS07370 or (metC [BSM4216_RS05500] and BSM4216_RS12515)

5. O4-succinyl-L-homoserine:hydrogen sulfide S-(3-amino-3-carboxypropyl)transferase, EC 2.5.1.-, 2.5.1.48
   H2S + O-Succinyl-L-homoserine → Succinate + Homocysteine  (cytosol)
   Genes: BSM4216_RS07575 and BSM4216_RS01780 and BSM4216_RS08390

6. 5-Methyltetrahydropteroyltri-L-glutamate:L-homocysteine S-methyltransferase, EC 2.1.1.14
   Homocysteine + 5-Methyltetrahydropteroyltri-L-glutamate ⇌ L-Methionine + Tetrahydropteroyltri-L-glutamate  (cytosol)
   Genes: metE [BSM4216_RS15460]

7. ATP:L-methionine S-adenosyltransferase, EC 2.5.1.6
   H2O + ATP + L-Methionine → Phosphate + PPi + S-Adenosyl-L-methionine + H+  (cytosol)
   Genes: metK [BSM4216_RS12175]

8. S-Adenosyl-L-methionine:DNA (cytosine-5-)-methyltransferase, EC 2.1.1.37
   S-Adenosyl-L-methionine + DNA cytosine → S-Adenosyl-homocysteine + H+ + DNA 5-methylcytosine  (cytosol)
   Genes: BSM4216_RS07355

9. S-Adenosyl-L-homocysteine homocysteinylribohydrolase, EC 3.2.2.9
   H2O + S-Adenosyl-homocysteine ⇌ Adenine + S-Ribosylhomocysteine  (cytosol)
   Genes: mtnN [BSM4216_RS10905]

10. Methylthioadenosine methylthioribohydrolase, EC 3.2.2.16, 3.2.2.9
   H2O + 5-Methylthioadenosine ⇌ Adenine + 5-Methylthio-D-ribose  (cytosol)
   Genes: mtnN [BSM4216_RS10905]

11. ATP:S5-methyl-5-thio-D-ribose 1-phosphotransferase, EC 2.7.1.100
   ATP + 5-Methylthio-D-ribose ⇌ ADP + H+ + methylthioribose-1-phosphate  (cytosol)
   Genes: mtnK [BSM4216_RS14135]

12. 5-Methylthio-5-deoxy-D-ribose-1-phosphate ketol-isomerase, EC 5.3.1.23
   methylthioribose-1-phosphate ⇌ methylthioribulose-1-phosphate  (cytosol)
   Genes: mtnA [BSM4216_RS14130]

13. S-Methyl-5-thio-D-ribulose-1-phosphate hydro-lyase, EC 4.2.1.109
   methylthioribulose-1-phosphate → H2O + 2,3-diketo5-methylthio-1-phosphopentane  (cytosol)
   Genes: BSM4216_RS14160

14. 2,3-diketo-5-methylthiopentyl-1-phosphate keto---enol-isomerase, EC 3.1.3.77, 5.3.2.5
   2,3-diketo5-methylthio-1-phosphopentane ⇌ 2-Hydroxy-3-keto-5-methylthiopentenyl-1-phosphate  (cytosol)
   Genes: mtnW [BSM4216_RS14150]

15. 2-hydroxy-5-(methylthio)-3-oxopent-1-enyl phosphate phosphohydrolase, EC 3.1.3.77, 3.1.3.87
   H2O + 2-Hydroxy-3-keto-5-methylthiopentenyl-1-phosphate → Phosphate + 1,2-dihydroxy-3-keto-5-methylthiopentene  (cytosol)
   Genes: mtnX [BSM4216_RS14155]

16. 1,2-dihydroxy-5-(methylthio)pent-1-en-3-one:oxygen oxidoreductase (formate-forming), EC 1.13.11.54
   O2 + 1,2-dihydroxy-3-keto-5-methylthiopentene → Formate + 2 H+ + 4-methylthio 2-oxobutyrate  (cytosol)
   Genes: BSM4216_RS14165

17. 2-keto-4-methylthiobutyrate transamination, EC 2.6.1.5, 2.6.1.57
   L-Glutamate + 4-methylthio 2-oxobutyrate ⇌ 2-Oxoglutarate + L-Methionine  (cytosol)
   Genes: BSM4216_RS14145

18. L-methionine:oxidized-thioredoxin S-oxidoreductase, EC 1.8.4.13, 1.8.4.14
   H2O + L-Methionine + trdox ⇌ L-Methionine S-oxide + trdrd  (cytosol)
   Genes: msrA [BSM4216_RS07060] and msrA [BSM4216_RS09165]

19. O-acetyl-L-homoserine acetate-lyase (L-homocysteine forming)
   H2S2O3 + O-Acetyl-L-homoserine + trdrd → Acetate + H+ + Sulfite + Homocysteine + trdox  (cytosol)
   Genes: BSM4216_RS07575 and BSM4216_RS01780 and BSM4216_RS08390 and BSM4216_RS05495

20. 5-Methyltetrahydrofolate:L-homocysteine S-methyltransferase, EC 2.1.1.13
   Homocysteine + 5-Methyltetrahydrofolate ⇌ L-Methionine + Tetrahydrofolate  (cytosol)
   Genes: metH [BSM4216_RS03090]

21. S-adenosyl-L-methionine carboxy-lyase [(5-deoxy-5-adenosyl)(3-aminopropyl)methylsulfonium-forming], EC 4.1.1.50
   S-Adenosyl-L-methionine + H+ → CO2 + S-Adenosylmethioninamine  (cytosol)
   Genes: speD [BSM4216_RS11630]

22. S-Adenosylmethioninamine:putrescine 3-aminopropyltransferase, EC 2.5.1.16
   Putrescine + S-Adenosylmethioninamine → H+ + 5-Methylthioadenosine + Spermidine  (cytosol)
   Genes: speE [BSM4216_RS15215] and speE [BSM4216_RS15325]

23. O-acetyl-L-homoserine:hydrogen sulfide S-(3-amino-3-carboxypropyl)transferase, EC 2.5.1.49, 4.2.99.10
   H2S + O-Acetyl-L-homoserine → Acetate + Homocysteine  (cytosol)
   Genes: BSM4216_RS07575 and BSM4216_RS01780 and BSM4216_RS08390 and BSM4216_RS05495

24. Acetyl-CoA:L-homoserine O-acetyltransferase, EC 2.3.1.31
   Acetyl-CoA + L-Homoserine → CoA + O-Acetyl-L-homoserine  (cytosol)
   Genes: BSM4216_RS01185

25. Succinyl-CoA:L-homoserine O-succinyltransferase, EC 2.3.1.46
   Succinyl-CoA + L-Homoserine → CoA + O-Succinyl-L-homoserine  (cytosol)
   Genes: metA [BSM4216_RS03015]

26. O-Succinyl-L-homoserine succinate-lyase (deaminating; 2-oxobutanoate-forming), EC 2.5.1.48, 4.3.1.-
   H2O + O-Succinyl-L-homoserine → NH3 + Succinate + H+ + 2-Oxobutyrate  (cytosol)
   Genes: BSM4216_RS05495